A KEGG organism pathway
Organism: Methylomonas stagni (Prokaryotes > Bacteria > other Gammaproteobacteria > Methylomonas)
The steps and any description are KEGG's general ones. This genome's genes are matched to them by orthology.
Only part of this genome's gene assignments is listed here.

## Reactions
  N-Acetyl-L-glutamate => N-Acetyl-L-glutamate 5-phosphate. ATP + N-Acetyl-L-glutamate <=> ADP + N-Acetyl-L-glutamate 5-phosphate (R02649, EC 2.7.2.8). Catalysed by acetylglutamate kinase: argB (ACP4CD_11255).
  N-Acetyl-L-glutamate 5-phosphate => N-Acetyl-L-glutamate 5-semialdehyde. N-Acetyl-L-glutamate 5-semialdehyde + Orthophosphate + NADP+ <=> N-Acetyl-L-glutamate 5-phosphate + NADPH + H+ (R03443, EC 1.2.1.38). Catalysed by N-acetyl-gamma-glutamyl-phosphate reductase: argC (ACP4CD_09355).
  2-Oxoglutarate => Succinyl-CoA. 2-Oxoglutarate + CoA + NAD+ <=> Succinyl-CoA + CO2 + NADH + H+ (R08549, EC 1.2.1.105). Catalysed by dihydrolipoyl dehydrogenase: lpdA (ACP4CD_16485).
  2-Oxoadipate => Glutaryl-CoA. 2-Oxoadipate + CoA + NAD+ <=> Glutaryl-CoA + CO2 + NADH + H+ (R01933, EC 1.2.1.-). Catalysed by dihydrolipoyl dehydrogenase: lpdA.
  Pyruvate => Acetyl-CoA. Pyruvate + CoA + NAD+ <=> Acetyl-CoA + CO2 + NADH + H+ (R00209, EC 1.2.1.104). Catalysed by dihydrolipoyl dehydrogenase: lpdA.
  3-Methyl-2-oxobutanoic acid => 2-Methylpropanoyl-CoA. 3-Methyl-2-oxobutanoic acid + CoA + NAD+ <=> 2-Methylpropanoyl-CoA + CO2 + NADH + H+ (R01210, EC 1.2.1.25). Catalysed by dihydrolipoyl dehydrogenase: lpdA.
  (S)-3-Methyl-2-oxopentanoic acid => (S)-2-Methylbutanoyl-CoA. (S)-3-Methyl-2-oxopentanoic acid + CoA + NAD+ <=> (S)-2-Methylbutanoyl-CoA + CO2 + NADH + H+ (R03171, EC 1.2.1.25). Catalysed by dihydrolipoyl dehydrogenase: lpdA.
  4-Methyl-2-oxopentanoate => 3-Methylbutanoyl-CoA. 4-Methyl-2-oxopentanoate + CoA + NAD+ <=> 3-Methylbutanoyl-CoA + CO2 + NADH + H+ (R01651, EC 1.2.1.25). Catalysed by dihydrolipoyl dehydrogenase: lpdA.

Name of this pathway: 2-Oxocarboxylic acid metabolism - Methylomonas stagni
KEGG pathway msta01210
Class: Pathway map
